# Fatty acid biosynthesis - Elizabethkingia sp. M8
KEGG pathway eliz00061
Organism: Elizabethkingia sp. M8 (Prokaryotes > Bacteria > Bacteroidota > Elizabethkingia)
Projected from a reference pathway through KEGG orthologs, so not all of it need apply to this organism.
Class: Metabolism > Lipid metabolism

[Fatty acid biosynthesis, elongation (module M00083, complete in this genome)]
Step 1: Acetyl-[acyl-carrier protein] + Malonyl-[acyl-carrier protein] => Acetoacetyl-[acp]. Acetyl-[acyl-carrier protein] + Malonyl-[acyl-carrier protein] <=> Acetoacetyl-[acp] + CO2 + Acyl-carrier protein (R04355, EC 2.3.1.179). Catalysed by 3-oxoacyl-[acyl-carrier-protein] synthase II: fabF (JCR23_08405), fabF (JCR23_16725), fabF (JCR23_02820).
Step 2: Acetoacetyl-[acp] <=> (3R)-3-Hydroxybutanoyl-[acyl-carrier protein]. (3R)-3-Hydroxybutanoyl-[acyl-carrier protein] + NADP+ <=> Acetoacetyl-[acp] + NADPH + H+ (R04533, EC 1.1.1.100). Catalysed by 3-oxoacyl-[acyl-carrier protein] reductase: fabG (JCR23_10275).
Step 3: (3R)-3-Hydroxybutanoyl-[acyl-carrier protein] <=> But-2-enoyl-[acyl-carrier protein]. (3R)-3-Hydroxybutanoyl-[acyl-carrier protein] <=> But-2-enoyl-[acyl-carrier protein] + H2O (R04428, EC 4.2.1.59). Catalysed by UDP-3-O-[3-hydroxymyristoyl] N-acetylglucosamine deacetylase / 3-hydroxyacyl-[acyl-carrier-protein] dehydratase: JCR23_05710.
Step 4: But-2-enoyl-[acyl-carrier protein] <=> Butyryl-[acp]. Butyryl-[acp] + NAD+ <=> But-2-enoyl-[acyl-carrier protein] + NADH + H+ (R04429, EC 1.3.1.9). Catalysed by enoyl-[acyl-carrier protein] reductase / trans-2-enoyl-CoA reductase (NAD+): JCR23_06015; enoyl-[acyl-carrier protein] reductase II: JCR23_03070.
Step 5: Butyryl-[acp] + Malonyl-[acyl-carrier protein] => 3-Oxohexanoyl-[acp]. Butyryl-[acp] + Malonyl-[acyl-carrier protein] <=> 3-Oxohexanoyl-[acp] + CO2 + Acyl-carrier protein (R04952, EC 2.3.1.179). Catalysed by 3-oxoacyl-[acyl-carrier-protein] synthase II: fabF.
Step 6: 3-Oxohexanoyl-[acp] <=> (3R)-3-Hydroxyhexanoyl-[acyl-carrier protein]. (3R)-3-Hydroxyhexanoyl-[acyl-carrier protein] + NADP+ <=> 3-Oxohexanoyl-[acp] + NADPH + H+ (R04953, EC 1.1.1.100). Catalysed by 3-oxoacyl-[acyl-carrier protein] reductase: fabG.
Step 7: (3R)-3-Hydroxyhexanoyl-[acyl-carrier protein] <=> trans-Hex-2-enoyl-[acp]. (3R)-3-Hydroxyhexanoyl-[acyl-carrier protein] <=> trans-Hex-2-enoyl-[acp] + H2O (R04954, EC 4.2.1.59). Catalysed by UDP-3-O-[3-hydroxymyristoyl] N-acetylglucosamine deacetylase / 3-hydroxyacyl-[acyl-carrier-protein] dehydratase: JCR23_05710.
Step 8: trans-Hex-2-enoyl-[acp] <=> Hexanoyl-[acp]. Hexanoyl-[acp] + NAD+ <=> trans-Hex-2-enoyl-[acp] + NADH + H+ (R04955, EC 1.3.1.9). Catalysed by enoyl-[acyl-carrier protein] reductase / trans-2-enoyl-CoA reductase (NAD+): JCR23_06015; enoyl-[acyl-carrier protein] reductase II: JCR23_03070.
Step 9: Hexanoyl-[acp] + Malonyl-[acyl-carrier protein] => 3-Oxooctanoyl-[acp]. Hexanoyl-[acp] + Malonyl-[acyl-carrier protein] <=> 3-Oxooctanoyl-[acp] + CO2 + Acyl-carrier protein (R04957, EC 2.3.1.179). Catalysed by 3-oxoacyl-[acyl-carrier-protein] synthase II: fabF.
Step 10: 3-Oxooctanoyl-[acp] <=> (3R)-3-Hydroxyoctanoyl-[acyl-carrier protein]. (3R)-3-Hydroxyoctanoyl-[acyl-carrier protein] + NADP+ <=> 3-Oxooctanoyl-[acp] + NADPH + H+ (R04536, EC 1.1.1.100). Catalysed by 3-oxoacyl-[acyl-carrier protein] reductase: fabG.
Step 11: (3R)-3-Hydroxyoctanoyl-[acyl-carrier protein] <=> trans-Oct-2-enoyl-[acp]. (3R)-3-Hydroxyoctanoyl-[acyl-carrier protein] <=> trans-Oct-2-enoyl-[acp] + H2O (R04537, EC 4.2.1.59). Catalysed by UDP-3-O-[3-hydroxymyristoyl] N-acetylglucosamine deacetylase / 3-hydroxyacyl-[acyl-carrier-protein] dehydratase: JCR23_05710.
Step 12: trans-Oct-2-enoyl-[acp] <=> Octanoyl-[acp]. Octanoyl-[acp] + NAD+ <=> trans-Oct-2-enoyl-[acp] + NADH + H+ (R04958, EC 1.3.1.9). Catalysed by enoyl-[acyl-carrier protein] reductase / trans-2-enoyl-CoA reductase (NAD+): JCR23_06015; enoyl-[acyl-carrier protein] reductase II: JCR23_03070.
Step 13: Octanoyl-[acp] + Malonyl-[acyl-carrier protein] => 3-Oxodecanoyl-[acp]. Octanoyl-[acp] + Malonyl-[acyl-carrier protein] <=> 3-Oxodecanoyl-[acp] + CO2 + Acyl-carrier protein (R04960, EC 2.3.1.179). Catalysed by 3-oxoacyl-[acyl-carrier-protein] synthase II: fabF.
Step 14: 3-Oxodecanoyl-[acp] <=> (3R)-3-Hydroxydecanoyl-[acyl-carrier protein]. (3R)-3-Hydroxydecanoyl-[acyl-carrier protein] + NADP+ <=> 3-Oxodecanoyl-[acp] + NADPH (R04534, EC 1.1.1.100). Catalysed by 3-oxoacyl-[acyl-carrier protein] reductase: fabG.
Step 15: (3R)-3-Hydroxydecanoyl-[acyl-carrier protein] <=> trans-Dec-2-enoyl-[acp]. (3R)-3-Hydroxydecanoyl-[acyl-carrier protein] <=> trans-Dec-2-enoyl-[acp] + H2O (R04535, EC 4.2.1.59). Catalysed by UDP-3-O-[3-hydroxymyristoyl] N-acetylglucosamine deacetylase / 3-hydroxyacyl-[acyl-carrier-protein] dehydratase: JCR23_05710.
Step 16: trans-Dec-2-enoyl-[acp] <=> Decanoyl-[acp]. Decanoyl-[acp] + NAD+ <=> trans-Dec-2-enoyl-[acp] + NADH + H+ (R04961, EC 1.3.1.9). Catalysed by enoyl-[acyl-carrier protein] reductase / trans-2-enoyl-CoA reductase (NAD+): JCR23_06015; enoyl-[acyl-carrier protein] reductase II: JCR23_03070.
Step 17: Decanoyl-[acp] + Malonyl-[acyl-carrier protein] => 3-Oxododecanoyl-[acp]. Decanoyl-[acp] + Malonyl-[acyl-carrier protein] <=> 3-Oxododecanoyl-[acp] + CO2 + Acyl-carrier protein (R04963, EC 2.3.1.179). Catalysed by 3-oxoacyl-[acyl-carrier-protein] synthase II: fabF.
Step 18: 3-Oxododecanoyl-[acp] <=> (3R)-3-Hydroxydodecanoyl-[acyl-carrier protein]. (3R)-3-Hydroxydodecanoyl-[acyl-carrier protein] + NADP+ <=> 3-Oxododecanoyl-[acp] + NADPH + H+ (R04964, EC 1.1.1.100). Catalysed by 3-oxoacyl-[acyl-carrier protein] reductase: fabG.
Step 19: (3R)-3-Hydroxydodecanoyl-[acyl-carrier protein] <=> trans-Dodec-2-enoyl-[acp]. (3R)-3-Hydroxydodecanoyl-[acyl-carrier protein] <=> trans-Dodec-2-enoyl-[acp] + H2O (R04965, EC 4.2.1.59). Catalysed by UDP-3-O-[3-hydroxymyristoyl] N-acetylglucosamine deacetylase / 3-hydroxyacyl-[acyl-carrier-protein] dehydratase: JCR23_05710.
Step 20: trans-Dodec-2-enoyl-[acp] <=> Dodecanoyl-[acyl-carrier protein]. Dodecanoyl-[acyl-carrier protein] + NAD+ <=> trans-Dodec-2-enoyl-[acp] + NADH + H+ (R04724, EC 1.3.1.9). Catalysed by enoyl-[acyl-carrier protein] reductase / trans-2-enoyl-CoA reductase (NAD+): JCR23_06015; enoyl-[acyl-carrier protein] reductase II: JCR23_03070.
Step 21: Dodecanoyl-[acyl-carrier protein] + Malonyl-[acyl-carrier protein] => 3-Oxotetradecanoyl-[acp]. Dodecanoyl-[acyl-carrier protein] + Malonyl-[acyl-carrier protein] <=> 3-Oxotetradecanoyl-[acp] + CO2 + Acyl-carrier protein (R04726, EC 2.3.1.179). Catalysed by 3-oxoacyl-[acyl-carrier-protein] synthase II: fabF.
Step 22: 3-Oxotetradecanoyl-[acp] <=> (3R)-3-Hydroxytetradecanoyl-[acyl-carrier protein]. (3R)-3-Hydroxytetradecanoyl-[acyl-carrier protein] + NADP+ <=> 3-Oxotetradecanoyl-[acp] + NADPH + H+ (R04566, EC 1.1.1.100). Catalysed by 3-oxoacyl-[acyl-carrier protein] reductase: fabG.
Step 23: (3R)-3-Hydroxytetradecanoyl-[acyl-carrier protein] <=> trans-Tetradec-2-enoyl-[acp]. (3R)-3-Hydroxytetradecanoyl-[acyl-carrier protein] <=> trans-Tetradec-2-enoyl-[acp] + H2O (R04568, EC 4.2.1.59). Catalysed by UDP-3-O-[3-hydroxymyristoyl] N-acetylglucosamine deacetylase / 3-hydroxyacyl-[acyl-carrier-protein] dehydratase: JCR23_05710.
Step 24: trans-Tetradec-2-enoyl-[acp] <=> Tetradecanoyl-[acp]. Tetradecanoyl-[acp] + NAD+ <=> trans-Tetradec-2-enoyl-[acp] + NADH + H+ (R04966, EC 1.3.1.9). Catalysed by enoyl-[acyl-carrier protein] reductase / trans-2-enoyl-CoA reductase (NAD+): JCR23_06015; enoyl-[acyl-carrier protein] reductase II: JCR23_03070.
Step 25: Tetradecanoyl-[acp] + Malonyl-[acyl-carrier protein] => 3-Oxohexadecanoyl-[acp]. Tetradecanoyl-[acp] + Malonyl-[acyl-carrier protein] <=> 3-Oxohexadecanoyl-[acp] + CO2 + Acyl-carrier protein (R04968, EC 2.3.1.179). Catalysed by 3-oxoacyl-[acyl-carrier-protein] synthase II: fabF.
Step 26: 3-Oxohexadecanoyl-[acp] <=> (3R)-3-Hydroxypalmitoyl-[acyl-carrier protein]. (3R)-3-Hydroxypalmitoyl-[acyl-carrier protein] + NADP+ <=> 3-Oxohexadecanoyl-[acp] + NADPH + H+ (R04543, EC 1.1.1.100). Catalysed by 3-oxoacyl-[acyl-carrier protein] reductase: fabG.
Step 27: (3R)-3-Hydroxypalmitoyl-[acyl-carrier protein] <=> trans-Hexadec-2-enoyl-[acp]. (3R)-3-Hydroxypalmitoyl-[acyl-carrier protein] <=> trans-Hexadec-2-enoyl-[acp] + H2O (R04544, EC 4.2.1.59). Catalysed by UDP-3-O-[3-hydroxymyristoyl] N-acetylglucosamine deacetylase / 3-hydroxyacyl-[acyl-carrier-protein] dehydratase: JCR23_05710.
Step 28: trans-Hexadec-2-enoyl-[acp] <=> Hexadecanoyl-[acp]. Hexadecanoyl-[acp] + NAD+ <=> trans-Hexadec-2-enoyl-[acp] + NADH + H+ (R04969, EC 1.3.1.9). Catalysed by enoyl-[acyl-carrier protein] reductase / trans-2-enoyl-CoA reductase (NAD+): JCR23_06015; enoyl-[acyl-carrier protein] reductase II: JCR23_03070.

[Fatty acid biosynthesis, initiation (module M00082, complete in this genome)]
Step 1: Acetyl-CoA <=> Malonyl-CoA. ATP + Acetyl-CoA + HCO3- <=> ADP + Orthophosphate + Malonyl-CoA (R00742, EC 6.4.1.2). Catalysed by acetyl-CoA carboxylase, biotin carboxylase subunit: accC (JCR23_08765); acetyl-CoA carboxylase carboxyl transferase subunit alpha: JCR23_08820; acetyl-CoA carboxylase carboxyl transferase subunit beta: accD (JCR23_11050); acetyl-CoA carboxylase biotin carboxyl carrier protein: accB (JCR23_08760).
Step 2: Malonyl-CoA => Malonyl-[acyl-carrier protein]. Malonyl-CoA + Acyl-carrier protein <=> CoA + Malonyl-[acyl-carrier protein] (R01626, EC 2.3.1.39). Catalysed by [acyl-carrier-protein] S-malonyltransferase: fabD (JCR23_12050).
Step 3: From the substrate of step 1: Acetyl-CoA => Acetyl-[acyl-carrier protein]. Reaction R01624. No gene is listed for this step.
Step 4: Acetyl-[acyl-carrier protein] + Malonyl-[acyl-carrier protein] => Acetoacetyl-[acp]. Reaction R04355 (fabF), as in step 1 of module M00083.
- Alternative to steps 3-4: Acetyl-CoA + Malonyl-[acyl-carrier protein] => Acetoacetyl-[acp]. Acetyl-CoA + Malonyl-[acyl-carrier protein] <=> Acetoacetyl-[acp] + CoA + CO2 (R10707, EC 2.3.1.180). Catalysed by 3-oxoacyl-[acyl-carrier-protein] synthase III: JCR23_11310, JCR23_14590, JCR23_14665, JCR23_14740, JCR23_17765, JCR23_04980.

[Further reactions]
- Hexadecanoic acid => Palmitoyl-CoA. ATP + Hexadecanoic acid + CoA <=> AMP + Palmitoyl-CoA + Diphosphate (R01280, EC 6.2.1.3). Catalysed by long-chain-fatty-acid---CoA ligase: JCR23_06785, JCR23_01250.
- Acyl-[acyl-carrier protein] + Malonyl-[acyl-carrier protein] => 3-Oxoacyl-[acyl-carrier protein]. Acyl-[acyl-carrier protein] + Malonyl-[acyl-carrier protein] <=> 3-Oxoacyl-[acyl-carrier protein] + CO2 + Acyl-carrier protein (R02768, EC 2.3.1.179). Catalysed by 3-oxoacyl-[acyl-carrier-protein] synthase II: fabF.
- 3-Oxoacyl-[acyl-carrier protein] <=> (3R)-3-Hydroxyacyl-[acyl-carrier protein]. (3R)-3-Hydroxyacyl-[acyl-carrier protein] + NADP+ <=> 3-Oxoacyl-[acyl-carrier protein] + NADPH + H+ (R02767, EC 1.1.1.100). Catalysed by 3-oxoacyl-[acyl-carrier protein] reductase: fabG.
- (3R)-3-Hydroxyacyl-[acyl-carrier protein] <=> trans-2,3-Dehydroacyl-[acyl-carrier protein]. (3R)-3-Hydroxyacyl-[acyl-carrier protein] <=> trans-2,3-Dehydroacyl-[acyl-carrier protein] + H2O (R10208, EC 4.2.1.59). Catalysed by UDP-3-O-[3-hydroxymyristoyl] N-acetylglucosamine deacetylase / 3-hydroxyacyl-[acyl-carrier-protein] dehydratase: JCR23_05710.
- trans-2,3-Dehydroacyl-[acyl-carrier protein] <=> Acyl-[acyl-carrier protein]. Acyl-[acyl-carrier protein] + NAD+ <=> trans-2,3-Dehydroacyl-[acyl-carrier protein] + NADH + H+ (R01403, EC 1.3.1.9). Catalysed by enoyl-[acyl-carrier protein] reductase / trans-2-enoyl-CoA reductase (NAD+): JCR23_06015; enoyl-[acyl-carrier protein] reductase II: JCR23_03070.
- Hexadecanoyl-[acp] + Malonyl-[acyl-carrier protein] => 3-Oxostearoyl-[acp]. Hexadecanoyl-[acp] + Malonyl-[acyl-carrier protein] <=> 3-Oxostearoyl-[acp] + Acyl-carrier protein + CO2 (R07762, EC 2.3.1.179). Catalysed by 3-oxoacyl-[acyl-carrier-protein] synthase II: fabF.
- 3-Oxostearoyl-[acp] <=> (3R)-3-Hydroxyoctadecanoyl-[acyl-carrier protein]. 3-Oxostearoyl-[acp] + NADPH + H+ <=> (3R)-3-Hydroxyoctadecanoyl-[acyl-carrier protein] + NADP+ (R07763, EC 1.1.1.100). Catalysed by 3-oxoacyl-[acyl-carrier protein] reductase: fabG.
- (2E)-Octadecenoyl-[acp] <=> Octadecanoyl-[acyl-carrier protein]. (2E)-Octadecenoyl-[acp] + NADH + H+ <=> Octadecanoyl-[acyl-carrier protein] + NAD+ (R07765, EC 1.3.1.9). Catalysed by enoyl-[acyl-carrier protein] reductase II: JCR23_03070.
- Octadecanoyl-[acyl-carrier protein] => Oleoyl-[acyl-carrier protein]. Octadecanoyl-[acyl-carrier protein] + 2 Reduced ferredoxin + Oxygen + 2 H+ <=> Oleoyl-[acyl-carrier protein] + 2 Oxidized ferredoxin + 2 H2O (R03370, EC 1.14.19.2). Catalysed by acyl-[acyl-carrier protein] desaturase: JCR23_02205.
- Hexadecanoyl-[acp] => Hexadecenoyl-[acyl-carrier protein]. Hexadecanoyl-[acp] + 2 Reduced ferredoxin + Oxygen + 2 H+ <=> Hexadecenoyl-[acyl-carrier protein] + 2 Oxidized ferredoxin + 2 H2O (R08161, EC 1.14.19.2). Catalysed by acyl-[acyl-carrier protein] desaturase: JCR23_02205.
- Long-chain fatty acid => Long-chain acyl-CoA. ATP + Long-chain fatty acid + CoA <=> AMP + Diphosphate + Long-chain acyl-CoA (R00390, EC 6.2.1.3). Catalysed by long-chain-fatty-acid---CoA ligase: JCR23_06785, JCR23_01250.

[Other genes on the map]
- JCR23_08400: acyl carrier protein [K02078]
- JCR23_14595: acyl carrier protein [K02078]
- JCR23_14670: acyl carrier protein [K02078]
- JCR23_14745: acyl carrier protein [K02078]

[Modules complete in this genome]
- beta-Oxidation, acyl-CoA synthesis (M00086)
- Fatty acid biosynthesis, initiation (M00082)
- Fatty acid biosynthesis, elongation (M00083)
